A KEGG organism pathway
Organism: Helicobacter pylori India7 (Prokaryotes > Bacteria > Campylobacterota > Helicobacter)
The steps and any description are KEGG's general ones. This genome's genes are matched to them by orthology.

## Reactions
  Malonyl-CoA + Acyl-carrier protein => Malonyl-[acyl-carrier protein]. Malonyl-CoA + Acyl-carrier protein <=> CoA + Malonyl-[acyl-carrier protein] (R01626, EC 2.3.1.39). Catalysed by [acyl-carrier-protein] S-malonyltransferase: HPIN_00425.
  Apo-[acyl-carrier protein] => Acyl-carrier protein. CoA + Apo-[acyl-carrier protein] <=> Adenosine 3',5'-bisphosphate + Acyl-carrier protein (R01625, EC 2.7.8.7). Catalysed by holo-[acyl-carrier protein] synthase: acpS (HPIN_02560).

## Other genes on the map
  acpP (HPIN_04075): acyl carrier protein [K02078]

This pathway is Mycolic acid biosynthesis - Helicobacter pylori India7.
KEGG pathway hpn00074
Class: Metabolism > Lipid metabolism

Mycolic acids are alpha-alkyl, beta-hydroxy long-chain fatty acids, which are essential components of the cell walls of mycobacteria and related bacteria such as Nocardia and Rhodococcus. The structures of mycolic acids are composed of a meromycolic chain and an alpha-branch. Functional groups and carbon chain lengths vary depending on the genus, species and strain levels of bacteria. Corynebacteria also synthesize mycolic acids, called corynomycolic acids, which are shorter and less modified than mycobacterial mycolic acids. In mycobacteria, the biosynthetic pathway starts with de novo synthesis and elongation of fatty acids by FAS I and FAS II, respectively. FAS II products undergo further elongation, desaturation and modification to produce meromycolic acids, while carboxylation of very-long-chain acyl-CoA further elongated by FAS I yields carboxyacyl-CoA (alpha-branch). Mycolic beta-ketoester formed by condensation of the activated meromycolic chain and the carboxylated acyl chain, upon reduction, leads to the mature mycolate, TMM (trehalose monomycolate). Mycolyltransferase (Ag85) then catalyzes the transfer of a mycolate from TMM to the cell wall arabinogalactan and to other TMMs to form mAGP and TDM (trehalose dimycolate), respectively.
